Cholesterol metabolism in Campylobacter coli 2548
Subsystem of AGORA2 Campylobacter coli 2548, a genome-scale metabolic model of Campylobacter coli 2548, version 2.01. It holds 4 reactions and 3 genes.

- Dimethylallyl diphosphate + Isopentenyl diphosphate → Geranyl diphosphate + Diphosphate in the cytosol. Dimethylallyltranstransferase (EC 2.5.1.1), encoded by unknown genes and CCO105_RS06300.
- Geranyl diphosphate + Isopentenyl diphosphate → Farnesyl diphosphate + Diphosphate in the cytosol. Geranyltranstransferase (EC 2.5.1.10), encoded by unknown genes and CCO105_RS06300) or CCO105_RS06300.
- Farnesyl diphosphate + Isopentenyl diphosphate → Diphosphate + trans,trans,cis-Geranylgeranyl diphosphate in the cytosol. Farnesyltranstransferase (Trans, Trans, Cis-Geranylgeranyl Diphosphate-Generating) (EC 2.5.1.-), encoded by CCO105_RS02025.
- H+ + NADH + O2 + squalene → (S)-2,3-epoxysqualene + H2O + NAD+ in the cytosol. Squalene epoxidase (nad[c]), encoded by sodB.

Genes: CCO105_RS06300, CCO105_RS02025, sodB